Fructose and mannose metabolism in Salmonella enterica subsp enterica serovar Virchow str SL491
Subsystem of AGORA2 Salmonella enterica subsp enterica serovar Virchow str SL491, a genome-scale metabolic model of Salmonella enterica subsp enterica serovar Virchow str SL491, version 2.01. It holds 28 reactions and 57 genes.

1. alpha-D-mannosyl-3-phosphoglycerate phosphohydrolase
   2-(alpha-D-Mannosyl)-3-phosphoglycerate + Water <-> proton + 2(alpha-D-Mannosyl)-D-glycerate + hydrogenphosphate  (cytosol)
   Genes: WP_000143911.1

2. ATP:erythritol 4-phosphotransferase
   ATP + Erythritol <-> ADP + D-Erythritol 4-phosphate  (cytosol)
   Genes: SEV_RS03935 or WP_000136808.1

3. Fructose-2, 6-Bisphosphate 2-Phosphatase, EC 3.1.3.46
   beta-D-fructofuranose 2,6-bisphosphate(4-) + Water -> D-Fructose 6-phosphate + hydrogenphosphate  (cytosol)
   Genes: SEV_RS01925 or SEV_RS03830 or WP_001536490.1

4. ADP:D-fructose-6-phosphate 1-phosphotransferase
   ADP + D-Fructose 6-phosphate <-> AMP + D-Fructose 1,6-bisphosphate + proton  (cytosol)
   Genes: SEV_RS05625 or WP_001520529.1 or SEV_RS04895 or WP_000350272.1 or WP_000844728.1

5. mannitol-1-phosphate 5-dehydrogenase, EC 1.1.1.17
   D-Mannitol 1-phosphate + Nicotinamide adenine dinucleotide <-> D-Fructose 6-phosphate + proton + Nicotinamide adenine dinucleotide - reduced  (cytosol)
   Genes: (SEV_RS06140 or WP_065304655.1) or (SEV_RS06140 or WP_065304655.1)

6. Mannose-6-Phosphate Isomerase, EC 5.3.1.8
   D-Mannose 6-phosphate <-> D-Fructose 6-phosphate  (cytosol)
   Genes: SEV_RS04010 or SEV_RS13920 or SEV_RS17225 or WP_001170618.1 or SEV_RS13980

7. sorbitol-6-phosphate dehydrogenase, EC 1.1.1.140
   Nicotinamide adenine dinucleotide + D-Sorbitol 6-phosphate <-> D-Fructose 6-phosphate + proton + Nicotinamide adenine dinucleotide - reduced  (cytosol)
   Genes: SEV_RS10485 or SEV_RS10485

8. L-fucose isomerase, EC 5.3.1.25
   L-fucose <-> L-fuculose  (cytosol)
   Genes: SEV_RS09745 or WP_000724121.1

9. L-fuculokinase, EC 2.7.1.51
   ATP + L-fuculose -> ADP + L-Fuculose 1-phosphate + proton  (cytosol)
   Genes: WP_000806784.1 or SEV_RS09740

10. L-fuculose 1-phosphate aldolase, EC 4.1.2.17
   L-Fuculose 1-phosphate <-> Dihydroxyacetone phosphate + (S)-lactaldehyde  (cytosol)
   Genes: SEV_RS09755 or SEV_RS08280

11. D-Fructose 1-Phosphate D-Glyceraldehyde-3-Phosphate-Lyase, EC 4.1.2.13
   D-Fructose 1-phosphate <-> Dihydroxyacetone phosphate + D-Glyceraldehyde  (cytosol)
   Genes: SEV_RS09275

12. Rhamnulose-1-phosphate aldolase, EC 4.1.2.19
   L-Rhamnulose 1-phosphate <-> Dihydroxyacetone phosphate + (S)-lactaldehyde  (cytosol)
   Genes: SEV_RS04140 or WP_001179685.1

13. Triokinase, EC 2.7.1.28
   ATP + D-Glyceraldehyde -> ADP + Glyceraldehyde 3-phosphate + proton  (cytosol)
   Genes: SEV_RS11990 or WP_000706491.1 or SEV_RS09830 or WP_000706326.1 or WP_000706376.1 or SEV_RS22405

14. Fucokinase, EC 2.7.1.52
   ATP + L-fucose -> ADP + L-Fucose 1-phosphate + proton  (cytosol)
   Genes: SEV_RS13385 or WP_000091252.1

15. Mannose-1-Phosphate Guanylyltransferase (GDP), EC 2.7.7.22
   GDP + proton + D-Mannose 1-phosphate -> GDP-alpha-D-mannose(2-) + hydrogenphosphate  (cytosol)
   Genes: (SEV_RS13980 or SEV_RS13920) or (SEV_RS13920 or SEV_RS13980)

16. GDP-D-Mannose Dehydratase, EC 4.2.1.47
   GDP-alpha-D-mannose(2-) -> GDP-4-dehydro-6-deoxy-alpha-D-mannose(2-) + Water  (cytosol)
   Genes: WP_000048165.1 or SEV_RS13900

17. GDP-L-Fucose Synthase, EC 1.1.1.271
   GDP-4-dehydro-6-deoxy-alpha-D-mannose(2-) + proton + Nicotinamide adenine dinucleotide phosphate - reduced -> GDP-L-fucose(2-) + Nicotinamide adenine dinucleotide phosphate  (cytosol)
   Genes: SEV_RS13905

18. Alpha-galactosidase (EC 3.2.1.22)
   Water + mannotriose (beta-1,4) <-> D-Galactose + Melibiose  (cytosol)
   Genes: SEV_RS02890

19. mannitol:NAD+ 1-oxidoreductase
   D-Mannitol + Nicotinamide adenine dinucleotide <-> proton + D-Mannose + Nicotinamide adenine dinucleotide - reduced  (cytosol)
   Genes: WP_001536278.1

20. Hexokinase (D-Mannose:ATP), EC 2.7.1.1, 2.7.1.7
   ATP + D-Mannose -> ADP + proton + D-Mannose 6-phosphate  (cytosol)

21. Phosphomannomutase, EC 5.4.2.8
   D-Mannose 1-phosphate <-> D-Mannose 6-phosphate  (cytosol)
   Genes: SEV_RS13985 or SEV_RS13925

22. L-rhamnose isomerase, EC 5.3.1.14
   L-Rhamnose <-> L-Rhamnulose  (cytosol)
   Genes: (WP_000211479.1 or SEV_RS04135) or (WP_000211479.1 or SEV_RS04135)

23. rhamnulokinase, EC 2.7.1.5
   ATP + L-Rhamnulose -> ADP + proton + L-Rhamnulose 1-phosphate  (cytosol)
   Genes: WP_000143964.1 or SEV_RS04130

24. D-Sorbitol Dehydrogenase (D-Fructose Producing), EC 1.1.1.14, 1.1.1.15
   Nicotinamide adenine dinucleotide + D-glucitol -> D-Fructose + proton + Nicotinamide adenine dinucleotide - reduced  (cytosol)

25. Hexokinase (D-Fructose:ATP), EC 2.7.1.1, 2.7.1.4
   ATP + D-Fructose -> ADP + D-Fructose 6-phosphate + proton  (cytosol)
   Genes: WP_001219277.1 or SEV_RS04030

26. Ketohexokinase, EC 2.7.1.3
   ATP + D-Fructose -> ADP + D-Fructose 1-phosphate + proton  (cytosol)
   Genes: SEV_RS03695

27. xylose isomerase, EC 5.3.1.5
   D-glucose <-> D-Fructose  (cytosol)
   Genes: (SEV_RS06275 or WP_001149561.1) or (SEV_RS03290 or WP_000790029.1)

28. salicylaldehyde:NAD+ oxidoreductase
   Water + Nicotinamide adenine dinucleotide + Salicylaldehyde <-> 2 proton + Nicotinamide adenine dinucleotide - reduced + Salicylic acid, o-Hydroxybenzoic acid  (cytosol)
   Genes: WP_001289138.1 or SEV_RS06900 or WP_000799940.1